1515746.3 (emmamglass/ProbioticsAndWomensHealth): Chlorocyclohexane and chlorobenzene degradation
Organism: Shewanella mangrovi
9 reactions and 7 genes.
The model file names no subsystems; reactions are grouped by the subsystem or pathway that their identifiers have in BiGG, VMH, KEGG or MetaCyc, so a group may be only a fragment of its pathway.
Gene identifiers with a prefix, such as dia:Dtpsy_1592, appear to be sequence matches in KEGG and can belong to other species.

1. 1,3,4,6-Tetrachloro-1,4-cyclohexadiene chlorohydrolase (rxn20040_c), EC 3.8.1.5
   1,3,4,6-Tetrachloro-1,4-cyclohexadiene + H2O <=> H+ + Cl- + 2,4,5-Trichloro-2,5-cyclohexadiene-1-ol  (cytosol)
   Genes: dia:Dtpsy_1592

2. LINB2-RXN (rxn20041_c), EC 3.8.1.5
   2,4,5-Trichloro-2,5-cyclohexadiene-1-ol + H2O <=> Cl- + 2,5-Dichloro-2,5-cyclohexadiene-1,4-diol + H+  (cytosol)
   Genes: dia:Dtpsy_1592

3. beta-hexachlorocyclohexane halidohydrolase (rxn07484_c), EC 3.8.1.5
   beta-BHC + H2O <=> beta-2,3,4,5,6-Pentachlorocyclohexanol + H+ + Cl-  (cytosol)
   Genes: dia:Dtpsy_1592

4. beta-2,3,4,5,6-Pentachlorocyclohexanol halidohydrolase (rxn07485_c), EC 3.8.1.5
   H2O + beta-2,3,4,5,6-Pentachlorocyclohexanol <=> beta-2,3,5,6-Tetrachloro-1,4-cyclohexanediol + H+ + Cl-  (cytosol)
   Genes: dia:Dtpsy_1592

5. 4-carboxymethylenebut-2-en-4-olide lactonohydrolase (rxn38509_c), EC 3.1.1.45
   trans-4-Carboxymethylenebut-2-en-4-olide + H2O <=> Maleylacetate + H+  (cytosol)
   Genes: lgl:AO203_08880 or vfu:vfu_A01020 or lfp:Y981_00585 or moc:BB934_10560 or calt:Cal6303_1875 or thc:TCCBUS3UF1_17280

6. 4-Carboxymethylenebut-2-en-4-olide lactonohydrolase (rxn38059_c), EC 3.1.1.45
   4-Carboxymethylenebut-2-en-4-olide + H2O <=> H+ + Maleylacetate  (cytosol)
   Genes: lgl:AO203_08880 or vfu:vfu_A01020 or lfp:Y981_00585 or moc:BB934_10560 or calt:Cal6303_1875 or thc:TCCBUS3UF1_17280

7. 4-carboxymethylenebut-2-en-4-olide lactonohydrolase (rxn04650_c), EC 3.1.1.45
   2,5-Dichloro-carboxymethylenebut-2-en-4-olide + H2O => 2,5-Dichloro-4-oxohex-2-enedioate + H+  (cytosol)
   Genes: lgl:AO203_08880 or vfu:vfu_A01020 or lfp:Y981_00585 or moc:BB934_10560 or calt:Cal6303_1875 or thc:TCCBUS3UF1_17280

8. 2,3,5-trichlorodienelactone lactonohydrolase (rxn15998_c), EC 3.1.1.45
   2,3,5-Trichlorodienelactone + H2O => 2,3,5-Trichloromaleylacetate + H+  (cytosol)
   Genes: lgl:AO203_08880 or vfu:vfu_A01020 or lfp:Y981_00585 or moc:BB934_10560 or calt:Cal6303_1875 or thc:TCCBUS3UF1_17280

9. Protoanemonin lactonohydrolase (rxn03800_c), EC 3.1.1.45
   Protoanemonin + H2O <=> cis-Acetylacrylate + H+  (cytosol)
   Genes: lgl:AO203_08880 or vfu:vfu_A01020 or lfp:Y981_00585 or moc:BB934_10560 or calt:Cal6303_1875 or thc:TCCBUS3UF1_17280

Genes: dia:Dtpsy_1592, lgl:AO203_08880, vfu:vfu_A01020, lfp:Y981_00585, moc:BB934_10560, calt:Cal6303_1875, thc:TCCBUS3UF1_17280